mcadre_results (LewisLabUCSD/iCHO3K): Heme Biosynthesis
Organism: Homo sapiens
10 reactions and 8 genes.

1. 5-Aminolevulinate mitochondrial transport (5AOPtm)
   5-Amino-4-oxopentanoate [cytosol] ⇌ 5-Amino-4-oxopentanoate [mitochondrion]

2. Fe(III) reduction (ascorbate) (FE3R2e)
   L-Ascorbate + 2 Fe3+ → Dehydroascorbate + 2 Fe2+ + 2 H+  (extracellular space)
   Genes: CYBRD1

3. porphobilinogen synthase (PPBNGS), EC 4.2.1.24
   2 5-Amino-4-oxopentanoate → 2 H2O + H+ + Porphobilinogen  (cytosol)
   Genes: (ALAD) or (ALAD)

4. hydroxymethylbilane synthase (HMBS), EC 2.5.1.61, 4.3.1.8
   H2O + 4 Porphobilinogen → Hydroxymethylbilane + 4 Ammonium  (cytosol)
   Genes: HMBS

5. uroporphyrinogen-III synthase (UPP3S), EC 4.2.1.75
   Hydroxymethylbilane → H2O + Uroporphyrinogen III  (cytosol)
   Genes: UROS

6. uroporphyrinogen decarboxylase (uroporphyrinogen III) (UPPDC1), EC 4.1.1.37
   4 H+ + Uroporphyrinogen III → 4 CO2 + Coproporphyrinogen III  (cytosol)
   Genes: UROD

7. coproporphyrinogen oxidase (O2 required) (CPPPGO), EC 1.3.3.3
   Coproporphyrinogen III + 2 H+ + O2 → 2 CO2 + 2 H2O + Protoporphyrinogen IX  (cytosol)
   Genes: CPOX

8. protoporphyrinogen IX mitochondrial transport (PPPG9tm)
   Protoporphyrinogen IX [cytosol] ⇌ Protoporphyrinogen IX [mitochondrion]

9. protoporphyrinogen oxidase, mitochondrial (PPPGOm), EC 1.3.3.4
   3 O2 + 2 Protoporphyrinogen IX → 6 H2O + 2 Protoporphyrin  (mitochondrion)
   Genes: PPOX

10. Ferrochelatase, mitochondrial (FCLTm), EC 4.99.1.1
   Fe2+ + Protoporphyrin → 2 H+ + Protoheme  (mitochondrion)
   Genes: (FECH) or (FECH)